Lactobacillus rhamnosus strain Lrh30 (Tjmoutinho/Lactobacillus): Phenylalanine metabolism
Organism: Lacticaseibacillus rhamnosus
3 reactions and 6 genes.
The model file names no subsystems; reactions are grouped by the subsystem or pathway that their identifiers have in BiGG, VMH, KEGG or MetaCyc, so a group may be only a fragment of its pathway.

1. 2-phenylacetamide amidohydrolase (rxn01843_c), EC 3.5.1.4
   H2O + H+ + 2-Phenylacetamide <-> NH3 + PACT  (cytosol)
   Genes: 47715_._156_._peg_._1071

2. acetaldehyde:NAD+ oxidoreductase (CoA-acetylating) (rxn00171_c), EC 1.2.1.10
   NAD + CoA + Acetaldehyde <-> NADH + Acetyl-CoA + H+  (cytosol)
   Genes: 47715_._156_._peg_._2687

3. L-Phenylalanine:2-oxoglutarate aminotransferase (rxn00493_c), EC 2.6.1.1, 2.6.1.5, 2.6.1.57
   2-Oxoglutarate + L-Phenylalanine <-> L-Glutamate + Phenylpyruvate  (cytosol)
   Genes: (47715_._156_._peg_._1620 or 47715_._156_._peg_._2925) or (47715_._156_._peg_._777 or 47715_._156_._peg_._788)

Genes: 47715_._156_._peg_._1071, 47715_._156_._peg_._2687, 47715_._156_._peg_._1620, 47715_._156_._peg_._2925, 47715_._156_._peg_._777, 47715_._156_._peg_._788